Pathway: Drug metabolism - other enzymes - Mycobacterium sp. KMS
KEGG pathway mkm00983
Organism: Mycobacterium sp. KMS (Prokaryotes > Bacteria > Actinomycetota > Mycobacterium)
Derived from the reference map by orthology, which does not show that the pathway is active here.
Class: Metabolism > Xenobiotics biodegradation and metabolism

## Reactions
- 5'-Deoxy-5-fluorocytidine => Doxifluridine (JP19/INN). 5'-Deoxy-5-fluorocytidine + H2O <=> 5'-Deoxy-5-fluorouridine + Ammonia (R08221, EC 3.5.4.5). Catalysed by cytidine deaminase: Mkms_1248.
- Doxifluridine (JP19/INN) => Fluorouracil (JP19/USP/INN). 5'-Deoxy-5-fluorouridine + Orthophosphate <=> 5-FU + 5-Deoxyribose-1-phosphate (R08222, EC 2.4.2.4). Catalysed by thymidine phosphorylase: Mkms_1249.
- 5-Fluorodeoxyuridine diphosphate => 5-Fluorodeoxyuridine triphosphate. ATP + 5-Fluorodeoxyuridine diphosphate <=> ADP + 5-Fluorodeoxyuridine triphosphate (R11895, EC 2.7.4.6). Catalysed by nucleoside-diphosphate kinase: Mkms_3625.
- 5-Fluorodeoxyuridine triphosphate => 5-Fluorodeoxyuridine monophosphate. 5-Fluorodeoxyuridine triphosphate + H2O <=> 5-Fluorodeoxyuridine monophosphate + Diphosphate (R11896, EC 3.6.1.23). Catalysed by dUTP diphosphatase: Mkms_2237.
- 5-Fluorouridine diphosphate => 5-Fluorouridine triphosphate. ATP + 5-Fluorouridine diphosphate <=> ADP + 5-Fluorouridine triphosphate (R11894, EC 2.7.4.6). Catalysed by nucleoside-diphosphate kinase: Mkms_3625.
- Fluorouracil (JP19/USP/INN) <=> Floxuridine (USP/INN). 5-FU + 2-Deoxy-D-ribose 1-phosphate <=> 5-Fluorodeoxyuridine + Orthophosphate (R08230, EC 2.4.2.4). Catalysed by thymidine phosphorylase: Mkms_1249.
- 6-Methylmercaptopurine => 6-Methylthiopurine 5'-monophosphate ribonucleotide. 6-Methylmercaptopurine + 5-Phospho-alpha-D-ribose 1-diphosphate <=> 6-Methylthiopurine 5'-monophosphate ribonucleotide + Diphosphate (R08238, EC 2.4.2.8). Catalysed by hypoxanthine phosphoribosyltransferase: Mkms_4861.
- Mercaptopurine (INN) => 6-Thioinosine-5'-monophosphate. 6-Mercaptopurine + 5-Phospho-alpha-D-ribose 1-diphosphate <=> 6-Thioinosine-5'-monophosphate + Diphosphate (R08237, EC 2.4.2.8). Catalysed by hypoxanthine phosphoribosyltransferase: Mkms_4861.
- 6-Thioinosine-5'-monophosphate => 6-Thioxanthine 5'-monophosphate. 6-Thioinosine-5'-monophosphate + NAD+ + H2O <=> 6-Thioxanthine 5'-monophosphate + NADH + H+ (R08240, EC 1.1.1.205). Catalysed by IMP dehydrogenase: Mkms_1184, Mkms_1185.
- 6-Thioxanthine 5'-monophosphate => 6-Thioguanosine monophosphate. 6-Thioxanthine 5'-monophosphate + ATP + L-Glutamine + H2O <=> 6-Thioguanosine monophosphate + AMP + Diphosphate + L-Glutamate (R08244, EC 6.3.5.2). Catalysed by GMP synthase (glutamine-hydrolysing): Mkms_1190.
- 6-Mercaptopurine ribonucleoside triphosphate => 6-Thioinosine-5'-monophosphate. 6-Mercaptopurine ribonucleoside triphosphate + H2O <=> 6-Thioinosine-5'-monophosphate + Diphosphate (R08243, EC 3.6.1.66). Catalysed by XTP/dITP diphosphohydrolase: Mkms_3917.
- Tioguanine (INN) => 6-Thioguanosine monophosphate. Thioguanine + 5-Phospho-alpha-D-ribose 1-diphosphate <=> 6-Thioguanosine monophosphate + Diphosphate (R08245, EC 2.4.2.8). Catalysed by hypoxanthine phosphoribosyltransferase: Mkms_4861.
- Isoniazid (JP19/USP/INN) => N-Acetylisoniazid. Acetyl-CoA + Isoniazid <=> CoA + N-Acetylisoniazid (R08248, EC 2.3.1.5). Catalysed by arylamine N-acetyltransferase: Mkms_0221.
- Acetylhydrazine => N,N'-Diacetylhydrazine. Acetyl-CoA + Acetylhydrazine <=> CoA + N,N'-Diacetylhydrazine (R08250, EC 2.3.1.5). Catalysed by arylamine N-acetyltransferase: Mkms_0221.
- Hydrazine => Acetylhydrazine. Acetyl-CoA + Hydrazine <=> CoA + Acetylhydrazine (R11902, EC 2.3.1.5). Catalysed by arylamine N-acetyltransferase: Mkms_0221.
- Isoniazid (JP19/USP/INN) => Isonicotinoyl radical. Isoniazid + Hydrogen peroxide <=> Isonicotinoyl radical + Diimine + 2 H2O (R11906, EC 1.11.1.21). Catalysed by catalase-peroxidase: Mkms_2727.
